Pathway: Metabolic pathways - Thioflavicoccus mobilis (part 4 of 7)
KEGG pathway tmb01100
Organism: Thioflavicoccus mobilis (Prokaryotes > Bacteria > other Gammaproteobacteria > Thioflavicoccus)
Derived from the reference map by orthology, which does not show that the pathway is active here.

Cobalamin biosynthesis, anaerobic, uroporphyrinogen III => sirohydrochlorin => cobyrinate a,c-diamide (module M00924, partly present):
(6) Cobalt-precorrin 4 <=> Cobalt-precorrin 5A. Cobalt-precorrin 4 + S-Adenosyl-L-methionine <=> Cobalt-precorrin 5A + S-Adenosyl-L-homocysteine (R05810, EC 2.1.1.271). Catalysed by precorrin-4/cobalt-precorrin-4 C11-methyltransferase: Thimo_3550.
(7) Cobalt-precorrin 5A <=> Cobalt-precorrin 5B. Cobalt-precorrin 5A + H2O <=> Cobalt-precorrin 5B + Acetaldehyde (R07772, EC 3.7.1.12). Catalysed by cobalt-precorrin 5A hydrolase: Thimo_3551.
(8) Cobalt-precorrin 5B <=> Cobalt-precorrin 6. Reaction R07773. No gene is listed for this step.
(9) Cobalt-precorrin 6 <=> Cobalt-dihydro-precorrin 6. Cobalt-precorrin 6 + NADH + H+ <=> Cobalt-dihydro-precorrin 6 + NAD+ (R05812, EC 1.3.1.106). Catalysed by precorrin-6A/cobalt-precorrin-6A reductase: Thimo_3553.
(10) Cobalt-dihydro-precorrin 6 <=> Cobalt-precorrin 7. Cobalt-dihydro-precorrin 6 + S-Adenosyl-L-methionine <=> Cobalt-precorrin 7 + S-Adenosyl-L-homocysteine + CO2 (R07774, EC 2.1.1.196). Catalysed by precorrin-6B C5,15-methyltransferase / cobalt-precorrin-6B C5,C15-methyltransferase: Thimo_3552.
(11) Cobalt-precorrin 7 <=> Cobalt-precorrin 8. Cobalt-precorrin 7 + S-Adenosyl-L-methionine <=> Cobalt-precorrin 8 + S-Adenosyl-L-homocysteine (R07775, EC 2.1.1.289). Catalysed by precorrin-6B C5,15-methyltransferase / cobalt-precorrin-6B C5,C15-methyltransferase: Thimo_3552.
(12) Cobalt-precorrin 8 <=> Cobyrinate (R05814, EC 5.4.99.60). Catalysed by precorrin-8X/cobalt-precorrin-8 methylmutase: Thimo_3556.
(13) Cobyrinate <=> Cob(II)yrinate a,c diamide. Cobyrinate + 2 L-Glutamine + 2 ATP + 2 H2O <=> Cob(II)yrinate a,c diamide + 2 L-Glutamate + 2 ADP + 2 Orthophosphate (R05815, EC 6.3.5.11). Catalysed by cobyrinic acid a,c-diamide synthase: Thimo_0155, Thimo_0500.

KDO2-lipid A biosynthesis, Raetz pathway, LpxL-LpxM type (module M00060, partly present):
(1) UDP-N-acetyl-alpha-D-glucosamine <=> UDP-3-O-(3-hydroxytetradecanoyl)-N-acetylglucosamine. (3R)-3-Hydroxytetradecanoyl-[acyl-carrier protein] + UDP-N-acetyl-alpha-D-glucosamine <=> Acyl-carrier protein + UDP-3-O-(3-hydroxytetradecanoyl)-N-acetylglucosamine (R04567, EC 2.3.1.129). Catalysed by UDP-N-acetylglucosamine acyltransferase: Thimo_0188, Thimo_0731.
(2) UDP-3-O-(3-hydroxytetradecanoyl)-N-acetylglucosamine <=> UDP-3-O-(3-hydroxytetradecanoyl)-D-glucosamine. UDP-3-O-(3-hydroxytetradecanoyl)-N-acetylglucosamine + H2O <=> UDP-3-O-(3-hydroxytetradecanoyl)-D-glucosamine + Acetate (R04587, EC 3.5.1.108). Catalysed by UDP-3-O-[3-hydroxymyristoyl] N-acetylglucosamine deacetylase: Thimo_3104.
(3) UDP-3-O-(3-hydroxytetradecanoyl)-D-glucosamine <=> UDP-2,3-bis(3-hydroxytetradecanoyl)glucosamine. UDP-3-O-(3-hydroxytetradecanoyl)-D-glucosamine + (3R)-3-Hydroxytetradecanoyl-[acyl-carrier protein] <=> UDP-2,3-bis(3-hydroxytetradecanoyl)glucosamine + Acyl-carrier protein (R04550, EC 2.3.1.191). Catalysed by UDP-3-O-[3-hydroxymyristoyl] glucosamine N-acyltransferase: Thimo_0729.
(4) UDP-2,3-bis(3-hydroxytetradecanoyl)glucosamine <=> Lipid X. UDP-2,3-bis(3-hydroxytetradecanoyl)glucosamine + H2O <=> UMP + Lipid X (R04549, EC 3.6.1.54). Catalysed by UDP-2,3-diacylglucosamine hydrolase: Thimo_0331.
(5) UDP-2,3-bis(3-hydroxytetradecanoyl)glucosamine + Lipid X <=> Lipid A disaccharide. UDP-2,3-bis(3-hydroxytetradecanoyl)glucosamine + Lipid X <=> UDP + Lipid A disaccharide (R04606, EC 2.4.1.182). Catalysed by lipid-A-disaccharide synthase: Thimo_0732.
(6) Lipid A disaccharide <=> 2,3,2'3'-Tetrakis(3-hydroxytetradecanoyl)-D-glucosaminyl-1,6-beta-D-glucosamine 1,4'-bisphosphate. ATP + Lipid A disaccharide <=> ADP + 2,3,2'3'-Tetrakis(3-hydroxytetradecanoyl)-D-glucosaminyl-1,6-beta-D-glucosamine 1,4'-bisphosphate (R04657, EC 2.7.1.130). Catalysed by tetraacyldisaccharide 4'-kinase: Thimo_3379.
(7) 2,3,2'3'-Tetrakis(3-hydroxytetradecanoyl)-D-glucosaminyl-1,6-beta-D-glucosamine 1,4'-bisphosphate <=> 3-Deoxy-D-manno-octulosonyl-lipid IV(A). 2,3,2'3'-Tetrakis(3-hydroxytetradecanoyl)-D-glucosaminyl-1,6-beta-D-glucosamine 1,4'-bisphosphate + CMP-3-deoxy-D-manno-octulosonate <=> 3-Deoxy-D-manno-octulosonyl-lipid IV(A) + CMP (R04658, EC 2.4.99.12). Catalysed by 3-deoxy-D-manno-octulosonic-acid transferase: Thimo_1946.
(8) 3-Deoxy-D-manno-octulosonyl-lipid IV(A) <=> KDO2-lipid IVA. 3-Deoxy-D-manno-octulosonyl-lipid IV(A) + CMP-3-deoxy-D-manno-octulosonate <=> KDO2-lipid IVA + CMP (R05074, EC 2.4.99.13). Catalysed by 3-deoxy-D-manno-octulosonic-acid transferase: Thimo_1946.
(9) KDO2-lipid IVA <=> Lauroyl-KDO2-lipid IV(A). Dodecanoyl-[acyl-carrier protein] + KDO2-lipid IVA <=> Lauroyl-KDO2-lipid IV(A) + Acyl-carrier protein (R05146, EC 2.3.1.241). Catalysed by Kdo2-lipid IVA lauroyltransferase/acyltransferase: Thimo_0111, Thimo_0411.
(10) Lauroyl-KDO2-lipid IV(A) <=> KDO2-lipid A. Reaction R05075. No gene is listed for this step.

Menaquinone biosynthesis, chorismate (+ polyprenyl-PP) => menaquinol (module M00116, partly present):
(1) Chorismate <=> Isochorismate (R01717, EC 5.4.4.2). Catalysed by menaquinone-specific isochorismate synthase: Thimo_3311.
(2) Isochorismate <=> 2-Succinyl-5-enolpyruvyl-6-hydroxy-3-cyclohexene-1-carboxylate. Isochorismate + 2-Oxoglutarate <=> 2-Succinyl-5-enolpyruvyl-6-hydroxy-3-cyclohexene-1-carboxylate + CO2 (R08165, EC 2.2.1.9). Catalysed by 2-succinyl-5-enolpyruvyl-6-hydroxy-3-cyclohexene-1-carboxylate synthase: Thimo_3312.
(3) 2-Succinyl-5-enolpyruvyl-6-hydroxy-3-cyclohexene-1-carboxylate <=> (1R,6R)-6-Hydroxy-2-succinylcyclohexa-2,4-diene-1-carboxylate. 2-Succinyl-5-enolpyruvyl-6-hydroxy-3-cyclohexene-1-carboxylate <=> (1R,6R)-6-Hydroxy-2-succinylcyclohexa-2,4-diene-1-carboxylate + Pyruvate (R08166, EC 4.2.99.20). Catalysed by 2-succinyl-6-hydroxy-2,4-cyclohexadiene-1-carboxylate synthase: Thimo_0879.
(4) (1R,6R)-6-Hydroxy-2-succinylcyclohexa-2,4-diene-1-carboxylate <=> 2-Succinylbenzoate. 2-Succinylbenzoate + H2O <=> (1R,6R)-6-Hydroxy-2-succinylcyclohexa-2,4-diene-1-carboxylate (R04031, EC 4.2.1.113). Catalysed by o-succinylbenzoate synthase: Thimo_3315.
(5) 2-Succinylbenzoate <=> 2-Succinylbenzoyl-CoA. ATP + 2-Succinylbenzoate + CoA <=> AMP + Diphosphate + 2-Succinylbenzoyl-CoA (R04030, EC 6.2.1.26). Catalysed by o-succinylbenzoate---CoA ligase: Thimo_0883.
(6) 2-Succinylbenzoyl-CoA <=> 1,4-Dihydroxy-2-naphthoyl-CoA. 2-Succinylbenzoyl-CoA <=> 1,4-Dihydroxy-2-naphthoyl-CoA + H2O (R07263, EC 4.1.3.36). Catalysed by naphthoate synthase: Thimo_3313.
(7) 1,4-Dihydroxy-2-naphthoyl-CoA <=> 1,4-Dihydroxy-2-naphthoate. 1,4-Dihydroxy-2-naphthoyl-CoA + H2O <=> 1,4-Dihydroxy-2-naphthoate + CoA (R07262, EC 3.1.2.28). Catalysed by 1,4-dihydroxy-2-naphthoyl-CoA hydrolase: Thimo_3316.
(8) 1,4-Dihydroxy-2-naphthoate + all-trans-Polyprenyl diphosphate <=> Demethylmenaquinol. all-trans-Polyprenyl diphosphate + 1,4-Dihydroxy-2-naphthoate <=> Demethylmenaquinol + Diphosphate + CO2 (R10757, EC 2.5.1.74). Catalysed by 1,4-dihydroxy-2-naphthoate polyprenyltransferase: Thimo_3314.
(9) Demethylmenaquinol <=> Menaquinol. Demethylmenaquinol + S-Adenosyl-L-methionine <=> Menaquinol + S-Adenosyl-L-homocysteine (R09736, EC 2.1.1.163). Catalysed by demethylmenaquinone methyltransferase / 2-methoxy-6-polyprenyl-1,4-benzoquinol methylase: Thimo_0057.

Cobalamin biosynthesis, cobyrinate a,c-diamide => cobalamin (module M00122, partly present):
(1) Cob(II)yrinate a,c diamide <=> Adenosyl cobyrinate a,c diamide. Reaction R12184. No gene is listed for this step.
(2) Adenosyl cobyrinate a,c diamide <=> Adenosyl cobyrinate hexaamide. Adenosyl cobyrinate a,c diamide + 4 L-Glutamine + 4 ATP + 4 H2O <=> Adenosyl cobyrinate hexaamide + 4 L-Glutamate + 4 Orthophosphate + 4 ADP (R05225, EC 6.3.5.10). Catalysed by adenosylcobyric acid synthase: Thimo_0473, Thimo_0484, Thimo_3406.
(3) Adenosyl cobyrinate hexaamide <=> Adenosyl cobinamide. ATP + Adenosyl cobyrinate hexaamide + (R)-1-Aminopropan-2-ol <=> ADP + Orthophosphate + Adenosyl cobinamide (R07302, EC 6.3.1.10). Catalysed by cobalamin biosynthesis protein CobC: Thimo_3405; adenosylcobinamide-phosphate synthase: Thimo_0501.
(4) Adenosyl cobinamide <=> Adenosyl cobinamide phosphate. Adenosyl cobinamide + ATP <=> Adenosyl cobinamide phosphate + ADP (R05221, EC 2.7.1.156). Catalysed by adenosylcobinamide kinase / adenosylcobinamide-phosphate guanylyltransferase: Thimo_0502. Alternatively: Adenosyl cobinamide + GTP <=> Adenosyl cobinamide phosphate + GDP (R06558, EC 2.7.1.156). Catalysed by adenosylcobinamide kinase / adenosylcobinamide-phosphate guanylyltransferase: Thimo_0502.
  Alternative to steps 3-4: Adenosyl cobyrinate hexaamide <=> Adenosyl cobinamide phosphate. Adenosyl cobyrinate hexaamide + D-1-Aminopropan-2-ol O-phosphate + ATP <=> Adenosyl cobinamide phosphate + ADP + Orthophosphate (R06529, EC 6.3.1.10). Catalysed by cobalamin biosynthesis protein CobC: Thimo_3405; adenosylcobinamide-phosphate synthase: Thimo_0501.
(5) Adenosyl cobinamide phosphate <=> Adenosine-GDP-cobinamide. Adenosyl cobinamide phosphate + GTP <=> Adenosine-GDP-cobinamide + Diphosphate (R05222, EC 2.7.7.62). Catalysed by adenosylcobinamide kinase / adenosylcobinamide-phosphate guanylyltransferase: Thimo_0502.
(6) New starting compound: Dimethylbenzimidazole <=> N1-(5-Phospho-alpha-D-ribosyl)-5,6-dimethylbenzimidazole. Nicotinate D-ribonucleotide + Dimethylbenzimidazole <=> Nicotinate + N1-(5-Phospho-alpha-D-ribosyl)-5,6-dimethylbenzimidazole + H+ (R04148, EC 2.4.2.21). Catalysed by nicotinate-nucleotide--dimethylbenzimidazole phosphoribosyltransferase: Thimo_3407.
(7) N1-(5-Phospho-alpha-D-ribosyl)-5,6-dimethylbenzimidazole <=> alpha-Ribazole. N1-(5-Phospho-alpha-D-ribosyl)-5,6-dimethylbenzimidazole + H2O <=> alpha-Ribazole + Orthophosphate (R04594, EC 3.1.3.73). Catalysed by alpha-ribazole phosphatase: Thimo_3123, Thimo_3560.
(8) Adenosine-GDP-cobinamide + alpha-Ribazole <=> Cobamide coenzyme. Cobamide coenzyme + GMP <=> Adenosine-GDP-cobinamide + alpha-Ribazole (R05223, EC 2.7.8.26). Catalysed by adenosylcobinamide-GDP ribazoletransferase: Thimo_3122.

Cobalamin biosynthesis, aerobic, uroporphyrinogen III => precorrin 2 => cobyrinate a,c-diamide (module M00925, partly present):
(1) Uroporphyrinogen III <=> Precorrin 2. Reaction R03194 (Thimo_2640), as in step 6 of module M00846.
(2) Precorrin 2 <=> Precorrin 3A. S-Adenosyl-L-methionine + Precorrin 2 <=> S-Adenosyl-L-homocysteine + Precorrin 3A + H+ (R03948, EC 2.1.1.130). Catalysed by precorrin-2/cobalt-factor-2 C20-methyltransferase: Thimo_3555.
(3) Precorrin 3A <=> Precorrin 3B. Reaction R05217. No gene is listed for this step.
(4) Precorrin 3B <=> Precorrin 4. S-Adenosyl-L-methionine + Precorrin 3B <=> S-Adenosyl-L-homocysteine + Precorrin 4 (R05180, EC 2.1.1.131). Catalysed by precorrin-3B C17-methyltransferase / cobalt-factor III methyltransferase: Thimo_3554.
(5) Precorrin 4 <=> Precorrin 5. S-Adenosyl-L-methionine + Precorrin 4 <=> S-Adenosyl-L-homocysteine + Precorrin 5 (R05181, EC 2.1.1.133). Catalysed by precorrin-4/cobalt-precorrin-4 C11-methyltransferase: Thimo_3550.
(6) Precorrin 5 <=> Precorrin 6X. Precorrin 6X + Acetate + S-Adenosyl-L-homocysteine <=> Precorrin 5 + S-Adenosyl-L-methionine + H2O (R05219, EC 2.1.1.152). Catalysed by precorrin-6A synthase: Thimo_0503.
(7) Precorrin 6X <=> Precorrin 6Y. Precorrin 6Y + NADP+ <=> Precorrin 6X + NADPH + H+ (R05150, EC 1.3.1.54). Catalysed by precorrin-6A/cobalt-precorrin-6A reductase: Thimo_3553.
(8) Precorrin 6Y <=> Precorrin 8X. 2 S-Adenosyl-L-methionine + Precorrin 6Y <=> 2 S-Adenosyl-L-homocysteine + Precorrin 8X + CO2 (R05149, EC 2.1.1.132). Catalysed by precorrin-6B C5,15-methyltransferase / cobalt-precorrin-6B C5,C15-methyltransferase: Thimo_3552.
(9) Precorrin 8X <=> Hydrogenobyrinate (R05177, EC 5.4.99.61). Catalysed by precorrin-8X/cobalt-precorrin-8 methylmutase: Thimo_3556.
(10) Hydrogenobyrinate <=> Hydrogenobyrinate a,c diamide. Hydrogenobyrinate + 2 L-Glutamine + 2 ATP + 2 H2O <=> Hydrogenobyrinate a,c diamide + 2 Orthophosphate + 2 L-Glutamate + 2 ADP (R05224, EC 6.3.5.9). Catalysed by cobyrinic acid a,c-diamide synthase: Thimo_0155, Thimo_0500.
(11) Hydrogenobyrinate a,c diamide <=> Cob(II)yrinate a,c diamide. Reaction R05227. No gene is listed for this step.

Ubiquinone biosynthesis, prokaryotes, chorismate (+ polyprenyl-PP) => ubiquinol (module M00117, partly present):
(1) Chorismate <=> 4-Hydroxybenzoate. Reaction R01302. No gene is listed for this step.
(2) 4-Hydroxybenzoate + all-trans-Polyprenyl diphosphate <=> 4-Hydroxy-3-polyprenylbenzoate. all-trans-Polyprenyl diphosphate + 4-Hydroxybenzoate <=> 4-Hydroxy-3-polyprenylbenzoate + Diphosphate (R05000, EC 2.5.1.39). Catalysed by 4-hydroxybenzoate polyprenyltransferase: Thimo_1045.
(3) 4-Hydroxy-3-polyprenylbenzoate <=> 2-Polyprenylphenol. 2-Polyprenylphenol + CO2 <=> 4-Hydroxy-3-polyprenylbenzoate (R04985, EC 4.1.1.98). Catalysed by 4-hydroxy-3-polyprenylbenzoate decarboxylase: Thimo_1365; flavin prenyltransferase: Thimo_0064.
(4) 2-Polyprenylphenol <=> 2-Polyprenyl-6-hydroxyphenol. 2-Polyprenylphenol + NADPH + H+ + Oxygen <=> 2-Polyprenyl-6-hydroxyphenol + NADP+ + H2O (R08768, EC 1.14.13.240). Catalysed by 2-polyprenylphenol 6-hydroxylase: Thimo_1197.
(5) 2-Polyprenyl-6-hydroxyphenol <=> 2-Polyprenyl-6-methoxyphenol. 2-Polyprenyl-6-hydroxyphenol + S-Adenosyl-L-methionine <=> 2-Polyprenyl-6-methoxyphenol + S-Adenosyl-L-homocysteine (R08769, EC 2.1.1.222). Catalysed by 2-polyprenyl-6-hydroxyphenyl methylase / 3-demethylubiquinone-9 3-methyltransferase: Thimo_2283, Thimo_3261.
(6) 2-Polyprenyl-6-methoxyphenol <=> 2-Methoxy-6-all-trans-polyprenyl-1,4-benzoquinol. 2-Polyprenyl-6-methoxyphenol + Oxygen <=> 2-Methoxy-6-all-trans-polyprenyl-1,4-benzoquinol + H2O (R12658, EC 1.14.13.-). Catalysed by 2-octaprenyl-6-methoxyphenol hydroxylase: Thimo_1196.
(7) 2-Methoxy-6-all-trans-polyprenyl-1,4-benzoquinol <=> 5-Methoxy-2-methyl-3-(all-trans-polyprenyl)benzene-1,4-diol. S-Adenosyl-L-methionine + 2-Methoxy-6-all-trans-polyprenyl-1,4-benzoquinol <=> S-Adenosyl-L-homocysteine + 5-Methoxy-2-methyl-3-(all-trans-polyprenyl)benzene-1,4-diol (R09737, EC 2.1.1.201). Catalysed by demethylmenaquinone methyltransferase / 2-methoxy-6-polyprenyl-1,4-benzoquinol methylase: Thimo_0057.
(8) 5-Methoxy-2-methyl-3-(all-trans-polyprenyl)benzene-1,4-diol <=> 3-Demethylubiquinol. 5-Methoxy-2-methyl-3-(all-trans-polyprenyl)benzene-1,4-diol + Reduced acceptor + Oxygen <=> 3-Demethylubiquinol + Acceptor + H2O (R12067, EC 1.14.99.60). Catalysed by 3-demethoxyubiquinol 3-hydroxylase: Thimo_1181.
(9) 3-Demethylubiquinol <=> Ubiquinol. S-Adenosyl-L-methionine + 3-Demethylubiquinol <=> S-Adenosyl-L-homocysteine + Ubiquinol (R12657, EC 2.1.1.64). Catalysed by 2-polyprenyl-6-hydroxyphenyl methylase / 3-demethylubiquinone-9 3-methyltransferase: Thimo_2283, Thimo_3261.

Heme biosynthesis, bacteria, glutamyl-tRNA => coproporphyrin III => heme (module M00926, partly present):
(1) L-Glutamyl-tRNA(Glu) <=> (S)-4-Amino-5-oxopentanoate. Reaction R04109 (Thimo_3131), as in step 2 of module M00121.
(2) (S)-4-Amino-5-oxopentanoate <=> 5-Aminolevulinate. Reaction R02272 (Thimo_0069), as in step 3 of module M00121.
(3) 5-Aminolevulinate <=> Porphobilinogen. Reaction R00036 (Thimo_0133), as in step 4 of module M00121.
(4) Porphobilinogen <=> Hydroxymethylbilane. Reaction R00084 (Thimo_1359), as in step 5 of module M00121.
(5) Hydroxymethylbilane <=> Uroporphyrinogen III. Reaction R03165 (Thimo_1360), as in step 6 of module M00121.
(6) Uroporphyrinogen III <=> Coproporphyrinogen III. Reaction R03197 (Thimo_3618), as in step 7 of module M00121.
(7) Coproporphyrinogen III <=> Coproporphyrin III. Coproporphyrinogen III + 3 Oxygen <=> Coproporphyrin III + 3 Hydrogen peroxide (R04178, EC 1.3.3.15). Catalysed by protoporphyrinogen/coproporphyrinogen III oxidase: Thimo_2123.
(8) Coproporphyrin III <=> Fe-coproporphyrin III. Fe-coproporphyrin III + 2 H+ <=> Coproporphyrin III + Fe2+ (R11329, EC 4.99.1.9). Catalysed by protoporphyrin/coproporphyrin ferrochelatase: Thimo_1839.
(9) Fe-coproporphyrin III <=> Heme. Reaction R11522. No gene is listed for this step.

Formaldehyde assimilation, serine pathway (module M00346, partly present):
(1) Glycine <=> L-Serine. 5,10-Methylenetetrahydrofolate + Glycine + H2O <=> Tetrahydrofolate + L-Serine (R00945, EC 2.1.2.1). Catalysed by glycine hydroxymethyltransferase: Thimo_0342.
(2) L-Serine <=> Hydroxypyruvate. L-Serine + Glyoxylate <=> Hydroxypyruvate + Glycine (R00588, EC 2.6.1.45). Catalysed by alanine-glyoxylate transaminase / serine-glyoxylate transaminase / serine-pyruvate transaminase: Thimo_2218.
(3) Hydroxypyruvate <=> D-Glycerate. D-Glycerate + NAD+ <=> Hydroxypyruvate + NADH + H+ (R01388, EC 1.1.1.29). Catalysed by glycerate dehydrogenase: Thimo_0304.
(4) D-Glycerate <=> 2-Phospho-D-glycerate. D-Glycerate + ATP <=> 2-Phospho-D-glycerate + ADP (R08572, EC 2.7.1.165). Catalysed by glycerate 2-kinase: Thimo_2012.
(5) 2-Phospho-D-glycerate <=> Phosphoenolpyruvate. Reaction R00658 (Thimo_1323), as in step 9 of module M00001.
(6) Phosphoenolpyruvate <=> Oxaloacetate. Reaction R00345 (Thimo_1264), as in step 3 of module M00173.
(7) Oxaloacetate <=> (S)-Malate. Reaction R00342 (Thimo_0239), as in step 10 of module M00009.
(8) (S)-Malate <=> L-Malyl-CoA. Reaction R01256. No gene is listed for this step.
(9) L-Malyl-CoA <=> Glyoxylate. Reaction R00473. No gene is listed for this step.
(10) Glyoxylate <=> Glycine. Reaction R00588 (Thimo_2218), as in step 2 of module M00346.

De novo pyrimidine biosynthesis, glutamine (+ PRPP) => UMP (module M00051, partly present):
(1) L-Glutamine <=> Carbamoyl phosphate. 2 ATP + L-Glutamine + HCO3- + H2O <=> 2 ADP + Orthophosphate + L-Glutamate + Carbamoyl phosphate (R00575, EC 6.3.5.5). Catalysed by carbamoyl-phosphate synthase large subunit: Thimo_0297; carbamoyl-phosphate synthase small subunit: Thimo_0298.
(2) Carbamoyl phosphate <=> N-Carbamoyl-L-aspartate. Carbamoyl phosphate + L-Aspartate <=> Orthophosphate + N-Carbamoyl-L-aspartate (R01397, EC 2.1.3.2). Catalysed by aspartate carbamoyltransferase catalytic subunit: Thimo_2556.
(3) N-Carbamoyl-L-aspartate <=> (S)-Dihydroorotate. (S)-Dihydroorotate + H2O <=> N-Carbamoyl-L-aspartate (R01993, EC 3.5.2.3). Catalysed by dihydroorotase: Thimo_2281, Thimo_2557.
(4) (S)-Dihydroorotate <=> Orotate. (S)-Dihydroorotate + Fumarate <=> Orotate + Succinate (R01867, EC 1.3.98.1). Catalysed by dihydroorotate dehydrogenase (fumarate): Thimo_1403. Alternatively: (S)-Dihydroorotate + NAD+ <=> Orotate + H+ + NADH (R01869, EC 1.3.1.14). Catalysed by dihydroorotate dehydrogenase electron transfer subunit: Thimo_2558; dihydroorotate dehydrogenase (NAD+) catalytic subunit: Thimo_3676.
(5) Orotate + 5-Phospho-alpha-D-ribose 1-diphosphate <=> Orotidine 5'-phosphate. Orotidine 5'-phosphate + Diphosphate <=> Orotate + 5-Phospho-alpha-D-ribose 1-diphosphate (R01870, EC 2.4.2.10). Catalysed by orotate phosphoribosyltransferase: Thimo_0744.
(6) Orotidine 5'-phosphate <=> UMP. Orotidine 5'-phosphate <=> UMP + CO2 (R00965, EC 4.1.1.23). Catalysed by orotidine-5'-phosphate decarboxylase: Thimo_1712.

Methionine biosynthesis, aspartate => homoserine => methionine (module M00017, partly present):
(1) L-Aspartate <=> 4-Phospho-L-aspartate. Reaction R00480 (Thimo_2427), as in step 1 of module M00016.
(2) 4-Phospho-L-aspartate <=> L-Aspartate 4-semialdehyde. Reaction R02291 (Thimo_2653), as in step 2 of module M00016.
(3) L-Aspartate 4-semialdehyde <=> L-Homoserine. L-Homoserine + NAD+ <=> L-Aspartate 4-semialdehyde + NADH + H+ (R01773, EC 1.1.1.3). Catalysed by homoserine dehydrogenase: Thimo_1097. Alternatively: L-Homoserine + NADP+ <=> L-Aspartate 4-semialdehyde + NADPH + H+ (R01775, EC 1.1.1.3). Catalysed by homoserine dehydrogenase: Thimo_1097.
(4) L-Homoserine <=> O-Succinyl-L-homoserine. Succinyl-CoA + L-Homoserine <=> CoA + O-Succinyl-L-homoserine (R01777, EC 2.3.1.46). Catalysed by homoserine O-succinyltransferase/O-acetyltransferase: Thimo_1578.
(5) O-Succinyl-L-homoserine <=> L-Cystathionine. Reaction R03260. No gene is listed for this step.
(6) From the product of step 3: L-Homoserine <=> O-Phospho-L-homoserine. Reaction R01771. No gene is listed for this step.
(7) O-Phospho-L-homoserine <=> L-Cystathionine. Reaction R13363. No gene is listed for this step.
(8) L-Cystathionine <=> L-Homocysteine. Reaction R01286. No gene is listed for this step.
(9) L-Homocysteine <=> L-Methionine. 5-Methyltetrahydrofolate + L-Homocysteine <=> Tetrahydrofolate + L-Methionine (R00946, EC 2.1.1.13). Catalysed by 5-methyltetrahydrofolate--homocysteine methyltransferase: Thimo_0495. Alternatively: 5-Methyltetrahydropteroyltri-L-glutamate + L-Homocysteine <=> Tetrahydropteroyltri-L-glutamate + L-Methionine (R04405, EC 2.1.1.14). Catalysed by 5-methyltetrahydropteroyltriglutamate--homocysteine methyltransferase: Thimo_1455.

Ubiquinone biosynthesis, O2-independent, prokaryotes, chorismate (+ polyprenyl-PP) => ubiquinol (module M00989, partly present):
(1) Chorismate <=> 4-Hydroxybenzoate. Reaction R01302. No gene is listed for this step.
(2) 4-Hydroxybenzoate + all-trans-Polyprenyl diphosphate <=> 4-Hydroxy-3-polyprenylbenzoate. Reaction R05000 (Thimo_1045), as in step 2 of module M00117.
(3) 4-Hydroxy-3-polyprenylbenzoate <=> 2-Polyprenylphenol. Reaction R04985 (Thimo_1365, Thimo_0064), as in step 3 of module M00117.
(4) 2-Polyprenylphenol <=> 2-Polyprenyl-6-hydroxyphenol. 2-Polyprenylphenol + Prephenate + Acceptor <=> 2-Polyprenyl-6-hydroxyphenol + Phenylpyruvate + CO2 + Reduced acceptor (R13439, EC 1.97.1.15). Catalysed by 2-(all-trans-polyprenyl)phenol 6-hydroxylase (prephenate) UbiU: Thimo_1127; 2-(all-trans-polyprenyl)phenol 6-hydroxylase (prephenate) UbiV: Thimo_1126.
(5) 2-Polyprenyl-6-hydroxyphenol <=> 2-Polyprenyl-6-methoxyphenol. Reaction R08769 (Thimo_2283, Thimo_3261), as in step 5 of module M00117.
(6) 2-Polyprenyl-6-methoxyphenol <=> 2-Methoxy-6-all-trans-polyprenyl-1,4-benzoquinol. 2-Polyprenyl-6-methoxyphenol + Prephenate + Acceptor <=> 2-Methoxy-6-all-trans-polyprenyl-1,4-benzoquinol + Phenylpyruvate + CO2 + Reduced acceptor (R13440, EC 1.97.1.15). Catalysed by 2-(all-trans-polyprenyl)phenol 6-hydroxylase (prephenate) UbiU: Thimo_1127; 2-(all-trans-polyprenyl)phenol 6-hydroxylase (prephenate) UbiV: Thimo_1126.
(7) 2-Methoxy-6-all-trans-polyprenyl-1,4-benzoquinol <=> 5-Methoxy-2-methyl-3-(all-trans-polyprenyl)benzene-1,4-diol. Reaction R09737 (Thimo_0057), as in step 7 of module M00117.
(8) 5-Methoxy-2-methyl-3-(all-trans-polyprenyl)benzene-1,4-diol <=> 3-Demethylubiquinol. 5-Methoxy-2-methyl-3-(all-trans-polyprenyl)benzene-1,4-diol + Prephenate + Acceptor <=> 3-Demethylubiquinol + Phenylpyruvate + CO2 + Reduced acceptor (R13441, EC 1.97.1.15). Catalysed by 2-(all-trans-polyprenyl)phenol 6-hydroxylase (prephenate) UbiU: Thimo_1127; 2-(all-trans-polyprenyl)phenol 6-hydroxylase (prephenate) UbiV: Thimo_1126.
(9) 3-Demethylubiquinol <=> Ubiquinol. Reaction R12657 (Thimo_2283, Thimo_3261), as in step 9 of module M00117.

Thiamine biosynthesis, prokaryotes, AIR (+ DXP/glycine) => TMP/TPP (module M00895, partly present):
(1) Sulfur-carrier protein <=> Adenylyl-[sulfur-carrier protein]. Reaction R07459. No gene is listed for this step.
(2) Adenylyl-[sulfur-carrier protein] <=> Thiocarboxy-[sulfur-carrier protein]. Reaction R07461. No gene is listed for this step.
(3) New starting compound: Glycine <=> Iminoglycine. Glycine + Oxygen <=> Iminoglycine + Hydrogen peroxide (R07463, EC 1.4.3.19). Catalysed by glycine oxidase: Thimo_2492.
(4) 1-Deoxy-D-xylulose 5-phosphate + Iminoglycine + Thiocarboxy-[sulfur-carrier protein] <=> 2-[(2R,5Z)-2-Carboxy-4-methylthiazol-5(2H)-ylidene]ethyl phosphate. 1-Deoxy-D-xylulose 5-phosphate + Iminoglycine + Thiocarboxy-[sulfur-carrier protein] <=> 2-[(2R,5Z)-2-Carboxy-4-methylthiazol-5(2H)-ylidene]ethyl phosphate + Sulfur-carrier protein + 2 H2O (R10247, EC 2.8.1.10). Catalysed by thiazole synthase: Thimo_2042.
(5) 2-[(2R,5Z)-2-Carboxy-4-methylthiazol-5(2H)-ylidene]ethyl phosphate <=> 2-(2-Carboxy-4-methylthiazol-5-yl)ethyl phosphate. Reaction R09977. No gene is listed for this step.
(6) New starting compound: Aminoimidazole ribotide <=> 4-Amino-2-methyl-5-(phosphooxymethyl)pyrimidine. Aminoimidazole ribotide + S-Adenosyl-L-methionine <=> 4-Amino-2-methyl-5-(phosphooxymethyl)pyrimidine + 5'-Deoxyadenosine + L-Methionine + Formate + CO (R03472, EC 4.1.99.17). Catalysed by phosphomethylpyrimidine synthase: Thimo_1734.
(7) 4-Amino-2-methyl-5-(phosphooxymethyl)pyrimidine <=> 4-Amino-5-hydroxymethyl-2-methylpyrimidine diphosphate. ATP + 4-Amino-2-methyl-5-(phosphooxymethyl)pyrimidine <=> ADP + 4-Amino-5-hydroxymethyl-2-methylpyrimidine diphosphate (R04509, EC 2.7.4.7). Catalysed by hydroxymethylpyrimidine/phosphomethylpyrimidine kinase: Thimo_0071.
(8) 4-Amino-5-hydroxymethyl-2-methylpyrimidine diphosphate + 2-(2-Carboxy-4-methylthiazol-5-yl)ethyl phosphate <=> Thiamin monophosphate. 4-Amino-5-hydroxymethyl-2-methylpyrimidine diphosphate + 2-(2-Carboxy-4-methylthiazol-5-yl)ethyl phosphate <=> Thiamin monophosphate + Diphosphate + CO2 (R10712, EC 2.5.1.3). Catalysed by thiamine-phosphate pyrophosphorylase: Thimo_0070.
(9) Thiamin monophosphate <=> Thiamin diphosphate. ATP + Thiamin monophosphate <=> ADP + Thiamin diphosphate (R00617, EC 2.7.4.16). Catalysed by thiamine-monophosphate kinase: Thimo_0209.

Trehalose biosynthesis, D-glucose-1P => trehalose (module M00565, partly present):
(1) D-Glucose 1-phosphate <=> ADP-glucose. Reaction R00948 (Thimo_1833, Thimo_3318, Thimo_3373), as in step 3 of module M00854.
(2) ADP-glucose <=> Amylose. Reaction R02421 (Thimo_3437, Thimo_3515), as in step 4 of module M00854.
(3) Amylose <=> Starch. Reaction R02110 (Thimo_3319), as in step 5 of module M00854.
(4) Starch <=> Maltodextrin. Starch + n H2O <=> (n+1) Maltodextrin (R11261, EC 3.2.1.68). Catalysed by isoamylase: Thimo_0920, Thimo_1103, Thimo_1722.
(5) Maltodextrin <=> 1-alpha-D-[(1->4)-alpha-D-Glucosyl](n-1)-alpha-D-glucopyranoside. Reaction R01824. No gene is listed for this step.
(6) 1-alpha-D-[(1->4)-alpha-D-Glucosyl](n-1)-alpha-D-glucopyranoside <=> alpha,alpha-Trehalose. 1-alpha-D-[(1->4)-alpha-D-Glucosyl](n-1)-alpha-D-glucopyranoside + H2O <=> alpha,alpha-Trehalose + Maltodextrin (R11256, EC 3.2.1.141). Catalysed by maltooligosyltrehalose trehalohydrolase: Thimo_2343.

ADP-LDmanHep biosynthesis, sedoheptulose-7P => ADP-LDmanHep (module M00064, partly present):
(1) Sedoheptulose 7-phosphate <=> D-glycero-beta-D-manno-Heptose 7-phosphate (R05645, EC 5.3.1.28). Catalysed by D-sedoheptulose 7-phosphate isomerase: Thimo_0518.
(2) D-glycero-beta-D-manno-Heptose 7-phosphate <=> D-glycero-beta-D-manno-Heptose 1,7-bisphosphate. ATP + D-glycero-beta-D-manno-Heptose 7-phosphate <=> ADP + D-glycero-beta-D-manno-Heptose 1,7-bisphosphate (R05646, EC 2.7.1.167). Catalysed by D-beta-D-heptose 7-phosphate kinase / D-beta-D-heptose 1-phosphate adenosyltransferase: Thimo_0517.
(3) D-glycero-beta-D-manno-Heptose 1,7-bisphosphate <=> D-glycero-beta-D-manno-Heptose 1-phosphate. D-glycero-beta-D-manno-Heptose 1,7-bisphosphate + H2O <=> D-glycero-beta-D-manno-Heptose 1-phosphate + Orthophosphate (R05647, EC 3.1.3.82). Catalysed by D-glycero-D-manno-heptose 1,7-bisphosphate phosphatase: Thimo_3686.
(4) D-glycero-beta-D-manno-Heptose 1-phosphate <=> ADP-D-glycero-beta-D-manno-heptose. ATP + D-glycero-beta-D-manno-Heptose 1-phosphate <=> Diphosphate + ADP-D-glycero-beta-D-manno-heptose (R05644, EC 2.7.7.70). Catalysed by D-beta-D-heptose 7-phosphate kinase / D-beta-D-heptose 1-phosphate adenosyltransferase: Thimo_0517.
(5) ADP-D-glycero-beta-D-manno-heptose <=> ADP-L-glycero-beta-D-manno-heptose. Reaction R05176. No gene is listed for this step.

Pantothenate biosynthesis, valine/L-aspartate => pantothenate (module M00119, partly present):
(1) L-Valine <=> 3-Methyl-2-oxobutanoic acid. Reaction R01214 (Thimo_1703), as in step 5 of module M00019.
(2) 3-Methyl-2-oxobutanoic acid <=> 2-Dehydropantoate. 5,10-Methylenetetrahydrofolate + 3-Methyl-2-oxobutanoic acid + H2O <=> Tetrahydrofolate + 2-Dehydropantoate (R01226, EC 2.1.2.11). Catalysed by 3-methyl-2-oxobutanoate hydroxymethyltransferase: Thimo_3512.
(3) 2-Dehydropantoate <=> (R)-Pantoate. Reaction R02472. No gene is listed for this step.
(4) New starting compound: L-Aspartate <=> beta-Alanine. L-Aspartate <=> beta-Alanine + CO2 (R00489, EC 4.1.1.11, 4.1.1.15). Catalysed by aspartate 1-decarboxylase: Thimo_3514; glutamate decarboxylase: Thimo_1405.
(5) (R)-Pantoate + beta-Alanine <=> Pantothenate. ATP + (R)-Pantoate + beta-Alanine <=> AMP + Diphosphate + Pantothenate (R02473, EC 6.3.2.1). Catalysed by pantoate--beta-alanine ligase: Thimo_3513.

Adenine ribonucleotide degradation, AMP => Urate (module M00958, partly present):
(1) AMP <=> IMP. Reaction R00181. No gene is listed for this step.
(2) IMP <=> Inosine. IMP + H2O <=> Inosine + Orthophosphate (R01126, EC 3.1.3.5, 3.1.3.-). Catalysed by 5'-nucleotidase: Thimo_2225; 5'/3'-nucleotidase: Thimo_1329; GMP/IMP 5'-nucleotidase: Thimo_2085.
(3) From the substrate of step 1: AMP <=> Adenosine. AMP + H2O <=> Adenosine + Orthophosphate (R00183, EC 3.1.3.5). Catalysed by 5'-nucleotidase: Thimo_2225; 5'/3'-nucleotidase: Thimo_1329.
(4) Adenosine <=> Inosine. Adenosine + H2O <=> Inosine + Ammonia (R01560, EC 3.5.4.4). Catalysed by purine-nucleoside/S-methyl-5'-thioadenosine phosphorylase / adenosine deaminase: Thimo_2185.
(5) Inosine <=> Hypoxanthine. Inosine + Orthophosphate <=> Hypoxanthine + alpha-D-Ribose 1-phosphate (R01863, EC 2.4.2.1). Catalysed by purine-nucleoside/S-methyl-5'-thioadenosine phosphorylase / adenosine deaminase: Thimo_2185.
(6) Hypoxanthine <=> Xanthine. Reaction R01768 or R01769. No gene is listed for this step.
(7) Xanthine <=> Urate. Reaction R02103 or R02107. No gene is listed for this step.

UDP-ManNAc3NAcA biosynthesis, UDP-GlcNAc => UDP-ManNAc3NAcA (module M01035, partly present):
(1) UDP-N-acetyl-alpha-D-glucosamine <=> UDP-N-acetyl-2-amino-2-deoxy-D-glucuronate. UDP-N-acetyl-alpha-D-glucosamine + 2 NAD+ + H2O <=> UDP-N-acetyl-2-amino-2-deoxy-D-glucuronate + 2 NADH + 2 H+ (R00421, EC 1.1.1.136). Catalysed by UDP-N-acetyl-D-glucosamine/UDP-N-acetyl-D-galactosamine dehydrogenase: Thimo_3602.
(2) UDP-N-acetyl-2-amino-2-deoxy-D-glucuronate <=> UDP-2-acetamido-2-deoxy-alpha-D-ribo-hex-3-uluronate. UDP-N-acetyl-2-amino-2-deoxy-D-glucuronate + NAD+ <=> UDP-2-acetamido-2-deoxy-alpha-D-ribo-hex-3-uluronate + NADH + H+ (R10140, EC 1.1.1.335). Catalysed by UDP-N-acetyl-2-amino-2-deoxyglucuronate dehydrogenase: Thimo_0036.
